Pathway: ABC transporters - Pectobacterium carotovorum subsp. carotovorum PC1
KEGG pathway pct02010
Organism: Pectobacterium carotovorum subsp. carotovorum PC1 (Prokaryotes > Bacteria > Enterobacteria > Pectobacterium)
The steps and any description are KEGG's general ones. This genome's genes are matched to them by orthology.
Class: Environmental Information Processing > Membrane transport

Interactions and regulation (reference wiring, genes placed by orthology):
- Sulfate/Thiosulfate is linked to the complex of PC1_3091 [cysA] + PC1_3092 [cysW]/PC1_0767 [cysW] + PC1_3093 [cysU]/PC1_0766 [cysU] + PC1_0765 [cysP] (relation type not given).
- Orthophosphate is linked to the complex of PC1_4266 [pstB]/PC1_2942 [pstB] + PC1_4265 [pstA]/PC1_2943 [pstA] + PC1_4264 [pstC]/PC1_2944 [pstC] + PC1_4263 [pstS]/PC1_1010 [pstS] (relation type not given).
- Molybdate/Tungstate is linked to the complex of PC1_2122 [wtpB] + PC1_2123 [wtpA] (relation type not given).
- Nitrate/Nitrite/Cyanate is linked to the complex of PC1_2731 [nrtC] + PC1_2732 [nrtB] + PC1_2733 [nrtA] (relation type not given).
- L-Lysine/L-Arginine/L-Ornithine is linked to the complex of PC1_0705 [argT] + PC1_2789 [hisQ] + PC1_2788 [hisM] + PC1_2787 [hisP] (relation type not given).
- L-Glutamine is linked to the complex of PC1_1582 [glnQ] + PC1_1583 [glnP] + PC1_1584 [glnH] (relation type not given).
- Orthophosphoric monoester is linked to the complex of PC1_0894 [phnC] + PC1_0896 [phnE]/PC1_0897 [phnE] + PC1_0895 [phnD] (relation type not given).
- L-Histidine is linked to the complex of PC1_2787 [hisP] + PC1_2789 [hisQ] + PC1_2788 [hisM] + PC1_2790 [hisJ] (relation type not given).
- Taurine is linked to the complex of PC1_1402 [tauC] + PC1_1401 [tauA] (relation type not given).
- Alkanesulfonate is linked to the complex of PC1_0023 [ssuB] group (PC1_0023 [ssuB], PC1_1431 [ssuB], PC1_0150 [ssuB], PC1_1398 [ssuB], PC1_1403 [ssuB]) + PC1_0024 [ssuC] group (PC1_0024 [ssuC], PC1_1432 [ssuC], PC1_0149 [ssuC], PC1_1397 [ssuC]) + PC1_0026 [ssuA] group (PC1_0026 [ssuA], PC1_0145 [ssuA], PC1_1433 [ssuA], PC1_1399 [ssuA]) (relation type not given).
- L-Arginine is linked to the complex of PC1_1702 [artP] + PC1_1700 [artQ] + PC1_1699 [artM] + PC1_1701 [artI] + PC1_1698 [artJ] (relation type not given).
- L-Glutamate/L-Aspartate is linked to the complex of PC1_1189 [gltL] + PC1_1191 [gltJ] + PC1_1190 [gltK] + PC1_1192 [gltI] (relation type not given).
- Octopine/Nopaline is linked to the complex of PC1_3874 [occP] + PC1_3872 [occQ] + PC1_3873 [occM] + PC1_3875 [occT] (relation type not given).
- Spermidine/Putrescine is linked to the complex of PC1_1862 [potA] + PC1_1861 [potB] + PC1_1860 [potC] + PC1_1859 [potD] (relation type not given).
- Thiamine is linked to the complex of PC1_3621 [thiQ] + PC1_3620 [thiP] + PC1_3619 [thiB] (relation type not given).
- Fe3+ is linked to the complex of PC1_1364 [afuC] group (PC1_1364 [afuC], PC1_2921 [afuC], PC1_1344 [afuC], PC1_1544 [afuC], PC1_3126 [afuC], PC1_1222 [afuC]) + PC1_1365 [afuB] group (PC1_1365 [afuB], PC1_1345 [afuB], PC1_3127 [afuB], PC1_2920 [afuB], PC1_1543 [afuB], PC1_1220 [afuB]) + PC1_1545 [afuA] group (PC1_1545 [afuA], PC1_1366 [afuA], PC1_1346 [afuA], PC1_2919 [afuA], PC1_3474 [afuA], PC1_1221 [afuA]) (relation type not given).
- Molybdate is linked to the complex of PC1_1266 [modF] + PC1_1271 [modC] + PC1_1270 [modB] + PC1_2844 [modA]/PC1_1269 [modA] (relation type not given).
- L-Cystine is linked to the complex of PC1_0230 [tcyB] + PC1_0231 [tcyA] (relation type not given).
- L-Amino acid is linked to the complex of PC1_0226 [aapP]/PC1_3991 [aapP] + PC1_3990 [aapM]/PC1_0227 [aapM] + PC1_3989 [aapQ]/PC1_0228 [aapQ] + PC1_3988 [aapJ]/PC1_0229 [aapJ] (relation type not given).
- Lipoprotein is linked to the complex of PC1_2476 [lolD] + PC1_2475 [lolC_E_F]/PC1_2477 [lolC_E_F] (relation type not given).
- Putrescine is linked to the complex of PC1_1695 [potI] + PC1_1693 [potG] + PC1_1692 [potF] + PC1_1694 [potH] (relation type not given).
- S-Methyl-L-cysteine is linked to the complex of PC1_3993 [yxeO] + PC1_3994 [yxeN] + PC1_3995 [yxeM] (relation type not given).
- Lipopolysaccharide is linked to the complex of PC1_0275 [lptB] + PC1_0390 [lptG] + PC1_0389 [lptF] (relation type not given).
- Heme is linked to the complex of PC1_2424 [ccmA] + PC1_2423 [ccmB] + PC1_2422 [ccmC] (relation type not given).
- Maltose/Maltodextrin is linked to PC1_3523 [malK]/PC1_2957 [malK] (relation type not given).
- Betaine/Choline/L-Proline is linked to the complex of PC1_3320 [proV] + PC1_3321 [proW] + PC1_3322 [proX] (relation type not given).
- Galactose oligosaccharide/Cyclomaltodextrin/Maltodextrin is linked to the complex of PC1_3523 [malK]/PC1_2957 [malK] + PC1_2960 [ganQ] + PC1_2959 [ganP] + PC1_2958 [cycB] (relation type not given).
- L-Valine/L-Leucine/L-Isoleucine is linked to the complex of PC1_0108 [livF] + PC1_0107 [livG] + PC1_0106 [livM] + PC1_0105 [livH] + PC1_0104 [livK] (relation type not given).
- Lactose/L-Arabinose is linked to the complex of PC1_0739 [lacK] + PC1_0738 [lacG] + PC1_0737 [lacF] + PC1_0736 [lacE] (relation type not given).
- Mannitol/D-Sorbitol is linked to PC1_3523 [malK]/PC1_2957 [malK] (relation type not given).
- D-Methionine is linked to the complex of PC1_1681 [metN]/PC1_3342 [metN]/PC1_2221 [metN] + PC1_1682 [metI]/PC1_3343 [metI]/PC1_2220 [metI] + PC1_1680 [metQ] group (PC1_1680 [metQ], PC1_1370 [metQ], PC1_3344 [metQ], PC1_2218 [metQ]) (relation type not given).
- Urea is linked to the complex of PC1_2157 [urtE] + PC1_2158 [urtD] + PC1_2159 [urtC] + PC1_2160 [urtB] + PC1_2161 [urtA] (relation type not given).
- Pectate/D-Galacturonate is linked to the complex of PC1_1905 [togA] + PC1_1906 [togN] + PC1_1907 [togM] + PC1_1904 [togB]/PC1_3369 [togB]/PC1_2102 [togB] (relation type not given).
- Digalacturonate is linked to the complex of PC1_3521 [aguG] + PC1_3522 [aguF] + PC1_3526 [aguE] (relation type not given).
- Oligopeptide is linked to the complex of PC1_1989 [oppF] + PC1_1988 [oppD] + PC1_1987 [oppC] + PC1_1986 [oppB] + PC1_1985 [oppA] group (PC1_1985 [oppA], PC1_2319 [oppA], PC1_1984 [oppA], PC1_2372 [oppA]) (relation type not given).
- Dipeptide/Heme/5-Aminolevulinate is linked to the complex of PC1_0048 [dppF] + PC1_0047 [dppD] + PC1_0046 [dppC] + PC1_0045 [dppB] + PC1_0044 [dppA]/PC1_1531 [dppA] (relation type not given).
- alpha,alpha-Trehalose/Maltose is linked to PC1_3523 [malK]/PC1_2957 [malK] (relation type not given).
- Glutathione is linked to the complex of PC1_1490 [gsiA]/PC1_4108 [gsiA] + PC1_4111 [gsiD]/PC1_1493 [gsiD] + PC1_1492 [gsiC]/PC1_4110 [gsiC] + PC1_1491 [gsiB]/PC1_4109 [gsiB] (relation type not given).
- Fe(III)dicitrate is linked to the complex of PC1_0974 [fecB] + PC1_0973 [fecC] + PC1_0971 [fecE] + PC1_0972 [fecD] (relation type not given).
- Phospholipid is linked to the complex of PC1_0281 [mlaF] + PC1_0282 [mlaE] + PC1_0284 [mlaC] + PC1_0283 [mlaD] + PC1_0285 [mlaB] (relation type not given).
- Vitamin B12 is linked to the complex of PC1_2467 [btuD] + PC1_2469 [btuC] + PC1_3099 [btuF] (relation type not given).
- Fe(III)hydroxamate is linked to the complex of PC1_3108 [fhuD] + PC1_3107 [fhuB] + PC1_3109 [fhuC] (relation type not given).
- Zinc cation is linked to the complex of PC1_1826 [znuC] + PC1_1825 [znuB] + PC1_1827 [znuA] (relation type not given).
- Fe2+/Manganese is linked to the complex of PC1_1918 [sitB] + PC1_1916 [sitD] + PC1_1917 [sitC] + PC1_1919 [sitA] (relation type not given).
- L-Arabinose is linked to the complex of PC1_2030 [araG] + PC1_2031 [araH] + PC1_2029 [araF] (relation type not given).
- D-Xylose is linked to the complex of PC1_4153 [xylG] + PC1_4152 [xylH] + PC1_4154 [xylF] (relation type not given).
- AI-2/D-Ribose/D-Xylose is linked to the complex of PC1_2723 [rbsA]/PC1_3688 [rbsA]/PC1_4237 [rbsA] + PC1_2722 [rbsC] group (PC1_2722 [rbsC], PC1_4236 [rbsC], PC1_3689 [rbsC], PC1_2721 [rbsC]) + PC1_4235 [rbsB]/PC1_3690 [rbsB]/PC1_2724 [rbsB] (relation type not given).
- D-Galactofuranose is linked to the complex of PC1_4039 [ytfQ] + PC1_4038 [ytfR] + PC1_4036 [ytfT]/PC1_4037 [ytfT] (relation type not given).
- sn-Glycerol 3-phosphate is linked to the complex of PC1_0128 [ugpC]/PC1_0630 [ugpC] + PC1_0127 [ugpE]/PC1_0628 [ugpE] + PC1_0627 [ugpA]/PC1_0126 [ugpA] + PC1_1881 [ugpB]/PC1_0631 [ugpB]/PC1_0125 [ugpB] (relation type not given).
- myo-Inositol is linked to the complex of PC1_1338 [iatA] + PC1_1339 [iatP] + PC1_1337 [ibpA] (relation type not given).

Genes:
- PC1_0765: sulfate ABC transporter, periplasmic sulfate-binding protein [K02048]
- PC1_3094: sulfate ABC transporter, periplasmic sulfate-binding protein [K23163]
- PC1_3093: sulfate ABC transporter, inner membrane subunit CysT [K02046]
- PC1_0766: sulfate ABC transporter, inner membrane subunit CysT [K02046]
- PC1_3092: sulfate ABC transporter, inner membrane subunit CysW [K02047]
- PC1_0767: sulfate ABC transporter, inner membrane subunit CysW [K02047]
- PC1_3091: sulfate ABC transporter, ATPase subunit [K02045; EC 7.3.2.3]
- PC1_2123: ABC transporter, periplasmic substrate-binding protein, putative [K15495]
- PC1_2122: binding-protein-dependent transport systems inner membrane component [K15496]
- PC1_2733: nitrate-binding proteint [K15576]
- PC1_2732: nitrate ABC transporter, inner membrane subunit [K15577]
- PC1_2731: nitrate ABC transporter, ATPase subunits C and D [K15578; EC 7.3.2.4]
- PC1_1401: Substrate-binding region of ABC-type glycine betaine transport system [K15551]
- PC1_1402: binding-protein-dependent transport systems inner membrane component [K15552]
- PC1_0026: aliphatic sulfonates family ABC transporter, periplsmic ligand-binding protein [K15553]
- PC1_0145: NMT1/THI5 like domain protein [K15553]
- PC1_1433: putative sulfate ester transporter, periplasmic binding component [K15553]
- PC1_1399: ABC transporter periplasmic binding protein [K15553]
- PC1_0024: binding-protein-dependent transport systems inner membrane component [K15554]
- PC1_1432: binding-protein-dependent transport systems inner membrane component [K15554]
- PC1_0149: binding-protein-dependent transport systems inner membrane component [K15554]
- PC1_1397: binding-protein-dependent transport systems inner membrane component [K15554]
- PC1_0023: ABC transporter related [K15555; EC 7.6.2.14]
- PC1_1431: ABC transporter related [K15555; EC 7.6.2.14]
- PC1_0150: ABC transporter related [K15555; EC 7.6.2.14]
- PC1_1398: ABC transporter related [K15555; EC 7.6.2.14]
- PC1_1403: ABC transporter related [K15555; EC 7.6.2.14]
- PC1_2844: conserved hypothetical protein [K02020]
- PC1_1269: molybdenum ABC transporter, periplasmic molybdate-binding protein [K02020]
- PC1_1270: molybdate ABC transporter, inner membrane subunit [K02018]
- PC1_1271: molybdate ABC transporter, ATPase subunit [K02017; EC 7.3.2.5]
- PC1_1266: ABC transporter related [K05776]
- PC1_1545: extracellular solute-binding protein family 1 [K02012]
- PC1_1366: extracellular solute-binding protein family 1 [K02012]
- PC1_1346: extracellular solute-binding protein family 1 [K02012]
- PC1_2919: extracellular solute-binding protein family 1 [K02012]
- PC1_3474: ABC transporter periplasmic substrate-binding protein [K02012]
- PC1_1221: extracellular solute-binding protein family 1 [K02012]
- PC1_1365: binding-protein-dependent transport systems inner membrane component [K02011]
- PC1_1345: binding-protein-dependent transport systems inner membrane component [K02011]
- PC1_3127: binding-protein-dependent transport systems inner membrane component [K02011]
- PC1_2920: binding-protein-dependent transport systems inner membrane component [K02011]
- PC1_1543: binding-protein-dependent transport systems inner membrane component [K02011]
- PC1_1220: binding-protein-dependent transport systems inner membrane component [K02011]
- PC1_1364: ABC transporter related [K02010; EC 7.2.2.7]
- PC1_2921: ABC transporter related [K02010; EC 7.2.2.7]
- PC1_1344: ABC transporter related [K02010; EC 7.2.2.7]
- PC1_1544: ABC transporter related [K02010; EC 7.2.2.7]
- PC1_3126: ABC transporter related [K02010; EC 7.2.2.7]
- PC1_1222: ABC transporter related [K02010; EC 7.2.2.7]
- PC1_3619: thiamine ABC transporter, periplasmic binding protein [K02064]
- PC1_3620: thiamine ABC transporter, inner membrane subunit [K02063]
- PC1_3621: ABC transporter, ATPase subunit, ThiQ subfamily [K02062; EC 7.6.2.15]
- PC1_1859: extracellular solute-binding protein family 1 [K11069]
- PC1_1860: binding-protein-dependent transport systems inner membrane component [K11070]
- PC1_1861: binding-protein-dependent transport systems inner membrane component [K11071]
- PC1_1862: spermidine/putrescine ABC transporter ATPase subunit [K11072; EC 7.6.2.11]
- PC1_1692: extracellular solute-binding protein family 1 [K11073]
- PC1_1695: binding-protein-dependent transport systems inner membrane component [K11074]
- PC1_1694: binding-protein-dependent transport systems inner membrane component [K11075]
- PC1_1693: spermidine/putrescine ABC transporter ATPase subunit [K11076; EC 7.6.2.16]
- PC1_3322: Substrate-binding region of ABC-type glycine betaine transport system [K02002]
- PC1_3321: binding-protein-dependent transport systems inner membrane component [K02001]
- PC1_3320: glycine betaine/L-proline ABC transporter, ATPase subunit [K02000; EC 7.6.2.9]
- PC1_3523: ABC transporter related [K10111; EC 7.5.2.-]
- PC1_2957: ABC transporter related [K10111; EC 7.5.2.-]
- PC1_2958: extracellular solute-binding protein family 1 [K15770]
- PC1_2959: binding-protein-dependent transport systems inner membrane component [K15771]
- PC1_2960: binding-protein-dependent transport systems inner membrane component [K15772]
- PC1_0736: extracellular solute-binding protein family 1 [K10188]
- PC1_0737: binding-protein-dependent transport systems inner membrane component [K10189]
- PC1_0738: binding-protein-dependent transport systems inner membrane component [K10190]
- PC1_0739: ABC transporter related [K10191]
- PC1_1904: extracellular solute-binding protein family 1 [K10192]
- PC1_3369: extracellular solute-binding protein family 1 [K10192]
- PC1_2102: extracellular solute-binding protein family 1 [K10192]
- PC1_1907: binding-protein-dependent transport systems inner membrane component [K10193]
- PC1_1906: binding-protein-dependent transport systems inner membrane component [K10194]
- PC1_1905: ABC transporter related [K10195]
- PC1_3526: extracellular solute-binding protein family 1 [K17241]
- PC1_3522: binding-protein-dependent transport systems inner membrane component [K17242]
- PC1_3521: binding-protein-dependent transport systems inner membrane component [K17243]
- PC1_0284: toluene tolerance family protein [K07323]
- PC1_0283: Mammalian cell entry related domain protein [K02067]
- PC1_0282: protein of unknown function DUF140 [K02066]
- PC1_0285: conserved hypothetical protein [K07122]
- PC1_0281: ABC transporter related [K02065]
- PC1_4235: periplasmic binding protein/LacI transcriptional regulator [K10439]
- PC1_3690: conserved hypothetical protein [K10439]
- PC1_2724: periplasmic binding protein/LacI transcriptional regulator [K10439]
- PC1_2722: inner-membrane translocator [K10440]
- PC1_4236: inner-membrane translocator [K10440]
- PC1_3689: inner-membrane translocator [K10440]
- PC1_2721: inner-membrane translocator [K10440]
- PC1_2723: ABC transporter related [K10441; EC 7.5.2.7]
- PC1_3688: ABC transporter related [K10441; EC 7.5.2.7]
- PC1_4237: ABC transporter related [K10441; EC 7.5.2.7]
- PC1_4238: RbsD or FucU transport [K06726; EC 5.4.99.62]
- PC1_2029: periplasmic binding protein/LacI transcriptional regulator [K10537]
- PC1_2031: inner-membrane translocator [K10538]
- PC1_2030: ABC transporter related [K10539; EC 7.5.2.12]
- PC1_4039: periplasmic binding protein/LacI transcriptional regulator [K23508]
- PC1_4036: inner-membrane translocator [K23509]
- PC1_4037: inner-membrane translocator [K23509]
- PC1_4038: ABC transporter related [K10820; EC 7.5.2.9]
- PC1_4154: D-xylose ABC transporter, periplasmic substrate-binding protein [K10543]
- PC1_4152: inner-membrane translocator [K10544]
- PC1_4153: D-xylose ABC transporter, ATPase subunit [K10545; EC 7.5.2.10]
- PC1_1337: periplasmic binding protein/LacI transcriptional regulator [K17208]
- PC1_1339: inner-membrane translocator [K17209]
- PC1_1338: ABC transporter related [K17210]
- PC1_1881: extracellular solute-binding protein family 1 [K05813]
- PC1_0631: extracellular solute-binding protein family 1 [K05813]
- PC1_0125: extracellular solute-binding protein family 1 [K05813]
- PC1_0627: binding-protein-dependent transport systems inner membrane component [K05814]
- PC1_0126: binding-protein-dependent transport systems inner membrane component [K05814]
- PC1_0127: binding-protein-dependent transport systems inner membrane component [K05815]
- PC1_0628: binding-protein-dependent transport systems inner membrane component [K05815]
- PC1_0128: ABC transporter related [K05816; EC 7.6.2.10]
- PC1_0630: ABC transporter related [K05816; EC 7.6.2.10]
- PC1_4263: phosphate ABC transporter, periplasmic phosphate-binding protein [K02040]
- PC1_1010: phosphate binding protein [K02040]
- PC1_4264: phosphate ABC transporter, inner membrane subunit PstC [K02037]
- PC1_2944: binding-protein-dependent transport systems inner membrane component [K02037]
- PC1_4265: phosphate ABC transporter, inner membrane subunit PstA [K02038]
- PC1_2943: phosphate ABC transporter, inner membrane subunit PstA [K02038]
- PC1_4266: phosphate ABC transporter, ATPase subunit [K02036; EC 7.3.2.1]
- PC1_2942: phosphate ABC transporter, ATPase subunit [K02036; EC 7.3.2.1]
- PC1_0895: phosphonate ABC transporter, periplasmic phosphonate binding protein [K02044]
- PC1_0896: phosphonate ABC transporter, inner membrane subunit [K02042]
- PC1_0897: phosphonate ABC transporter, inner membrane subunit [K02042]
- PC1_0894: phosphonate ABC transporter, ATPase subunit [K02041; EC 7.3.2.2]
- PC1_0705: extracellular solute-binding protein family 3 [K10013]
- PC1_2788: polar amino acid ABC transporter, inner membrane subunit [K10015]
- PC1_2789: polar amino acid ABC transporter, inner membrane subunit [K10016]
- PC1_2787: ABC transporter related [K10017; EC 7.4.2.1]
- PC1_2790: cationic amino acid ABC transporter, periplasmic binding protein [K10014]
- PC1_1584: cationic amino acid ABC transporter, periplasmic binding protein [K10036]
- PC1_1583: polar amino acid ABC transporter, inner membrane subunit [K10037]
- PC1_1582: ABC transporter related [K10038; EC 7.4.2.1]
- PC1_1698: cationic amino acid ABC transporter, periplasmic binding protein [K09996]
- PC1_1701: cationic amino acid ABC transporter, periplasmic binding protein [K09997]
- PC1_1699: polar amino acid ABC transporter, inner membrane subunit [K09998]
- PC1_1700: polar amino acid ABC transporter, inner membrane subunit [K09999]
- PC1_1702: ABC transporter related [K10000; EC 7.4.2.1]
- PC1_1192: extracellular solute-binding protein family 3 [K10001]
- PC1_1190: polar amino acid ABC transporter, inner membrane subunit [K10002]
- PC1_1191: polar amino acid ABC transporter, inner membrane subunit [K10003]
- PC1_1189: ABC transporter related [K10004; EC 7.4.2.1]
- PC1_3875: extracellular solute-binding protein family 3 [K10018]
- PC1_3873: polar amino acid ABC transporter, inner membrane subunit [K10019]
- PC1_3872: polar amino acid ABC transporter, inner membrane subunit [K10020]
- PC1_3874: ABC transporter related [K10021; EC 7.4.2.1]
- PC1_3988: extracellular solute-binding protein family 3 [K09969]
- PC1_0229: extracellular solute-binding protein family 3 [K09969]
- PC1_3989: polar amino acid ABC transporter, inner membrane subunit [K09970]
- PC1_0228: polar amino acid ABC transporter, inner membrane subunit [K09970]
- PC1_3990: polar amino acid ABC transporter, inner membrane subunit [K09971]
- PC1_0227: polar amino acid ABC transporter, inner membrane subunit [K09971]
- PC1_0226: ABC transporter related [K09972; EC 7.4.2.1]
- PC1_3991: ABC transporter related [K09972; EC 7.4.2.1]
- PC1_0231: extracellular solute-binding protein family 3 [K02424]
- PC1_0230: polar amino acid ABC transporter, inner membrane subunit [K10009]
- PC1_3995: extracellular solute-binding protein family 3 [K16961]
- PC1_3994: polar amino acid ABC transporter, inner membrane subunit [K16962]
- PC1_3993: ABC transporter related [K16963]
- PC1_0104: Extracellular ligand-binding receptor [K01999]
- PC1_0105: inner-membrane translocator [K01997]
- PC1_0106: inner-membrane translocator [K01998]
- PC1_0107: ABC transporter related [K01995]
- PC1_0108: ABC transporter related [K01996]
- PC1_1680: NLPA lipoprotein [K02073]
- PC1_1370: lipoprotein, YaeC family [K02073]
- PC1_3344: lipoprotein, YaeC family [K02073]
- PC1_2218: NLPA lipoprotein [K02073]
- PC1_1682: binding-protein-dependent transport systems inner membrane component [K02072]
- PC1_3343: binding-protein-dependent transport systems inner membrane component [K02072]
- PC1_2220: binding-protein-dependent transport systems inner membrane component [K02072]
- PC1_1681: ABC transporter related [K02071]
- PC1_3342: D-methionine ABC transporter, ATPase subunit [K02071]
- PC1_2221: ABC transporter related [K02071]
- PC1_2161: urea ABC transporter, urea binding protein [K11959]
- PC1_2160: urea ABC transporter, permease protein UrtB [K11960]
- PC1_2159: urea ABC transporter, permease protein UrtC [K11961]
- PC1_2158: urea ABC transporter, ATP-binding protein UrtD [K11962]
- PC1_2157: urea ABC transporter, ATP-binding protein UrtE [K11963]
- PC1_1985: extracellular solute-binding protein family 5 [K15580]
- PC1_2319: extracellular solute-binding protein family 5 [K15580]
- PC1_1984: extracellular solute-binding protein family 5 [K15580]
- PC1_2372: extracellular solute-binding protein family 5 [K15580]
- PC1_1986: binding-protein-dependent transport systems inner membrane component [K15581]
- PC1_1987: binding-protein-dependent transport systems inner membrane component [K15582]
- PC1_1988: oligopeptide/dipeptide ABC transporter, ATPase subunit [K15583]
- PC1_1989: oligopeptide/dipeptide ABC transporter, ATPase subunit [K10823]
- PC1_0044: extracellular solute-binding protein family 5 [K12368]
- PC1_1531: extracellular solute-binding protein family 5 [K12368]
- PC1_0045: binding-protein-dependent transport systems inner membrane component [K12369]
- PC1_0046: binding-protein-dependent transport systems inner membrane component [K12370]
- PC1_0047: oligopeptide/dipeptide ABC transporter, ATPase subunit [K12371]
- PC1_0048: oligopeptide/dipeptide ABC transporter, ATPase subunit [K12372]
- PC1_2342: extracellular solute-binding protein family 5 [K19226]
- PC1_2343: binding-protein-dependent transport systems inner membrane component [K19227]
- PC1_2344: binding-protein-dependent transport systems inner membrane component [K19228]
- PC1_2345: oligopeptide/dipeptide ABC transporter, ATPase subunit [K19229]
- PC1_2346: ABC transporter related [K19230]
- PC1_1491: extracellular solute-binding protein family 5 [K13889]
- PC1_4109: extracellular solute-binding protein family 5 [K13889]
- PC1_1492: binding-protein-dependent transport systems inner membrane component [K13890]
- PC1_4110: binding-protein-dependent transport systems inner membrane component [K13890]
- PC1_4111: binding-protein-dependent transport systems inner membrane component [K13891]
- PC1_1493: binding-protein-dependent transport systems inner membrane component [K13891]
- PC1_1490: oligopeptide/dipeptide ABC transporter, ATPase subunit [K13892]
- PC1_4108: ABC transporter related [K13892]
- PC1_1645: extracellular solute-binding protein family 5 [K13893]
- PC1_1644: binding-protein-dependent transport systems inner membrane component [K13894]
- PC1_1643: binding-protein-dependent transport systems inner membrane component [K13895]
- PC1_1642: ABC transporter related [K13896]
- PC1_0974: periplasmic binding protein [K23181]
- PC1_0972: transport system permease protein [K23182]
- PC1_0973: transport system permease protein [K23183]
- PC1_0971: ABC transporter related [K23184; EC 7.2.2.18]
- PC1_3108: periplasmic binding protein [K23227]
- PC1_3107: transport system permease protein [K23228]
- PC1_3109: ABC transporter related [K10829; EC 7.2.2.16]
- PC1_3099: periplasmic binding protein [K06858]
- PC1_2469: transport system permease protein [K06073]
- PC1_2467: ABC transporter related [K06074; EC 7.6.2.8]
- PC1_1827: periplasmic solute binding protein [K09815]
- PC1_1825: ABC-3 protein [K09816]
- PC1_1826: ABC transporter related [K09817; EC 7.2.2.20]
- PC1_1919: periplasmic solute binding protein [K11604]
- PC1_1917: ABC-3 protein [K11605]
- PC1_1916: ABC-3 protein [K11606]
- PC1_1918: ABC transporter related [K11607]
- PC1_2475: lipoprotein releasing system, transmembrane protein LolE [K09808]
- PC1_2477: lipoprotein releasing system, transmembrane protein, LolC/E family [K09808]
- PC1_2476: lipoprotein releasing system, ATP-binding protein [K09810; EC 7.6.2.-]
- PC1_2421: heme exporter protein CcmD [K02196]
- PC1_2422: heme exporter protein CcmC [K02195]
- PC1_2423: heme exporter protein CcmB [K02194]
- PC1_2424: heme exporter protein CcmA [K02193; EC 7.6.2.5]
- PC1_0389: permease YjgP/YjgQ family protein [K07091]
- PC1_0390: permease YjgP/YjgQ family protein [K11720]
- PC1_0275: ABC transporter related [K06861; EC 7.5.2.5]
- PC1_0101: protein insertion ABC transporter, inner membrane subunit FtsX [K09811]
- PC1_0100: Type II (General) Secretory Pathway (IISP) Family protein [K09812]
- PC1_1440: ABC transporter related [K14698; EC 7.-.-.-]
- PC1_1441: ABC transporter related [K14699; EC 7.-.-.-]
- PC1_1769: lipid A ABC exporter, fused ATPase and inner membrane subunits MsbA [K11085; EC 7.5.2.6]
- PC1_1058: ABC transporter related [K18889]
- PC1_1059: ABC transporter related [K18890]
- PC1_1674: ABC transporter related [K18893]
- PC1_3062: type I secretion system ATPase [K12541]
- PC1_0992: type I secretion system ATPase [K12541]
- PC1_1409: type I secretion system ATPase [K12536]
- PC1_1555: type I secretion system ATPase [K12536]
- PC1_1715: ABC transporter, CydDC cysteine exporter (CydDC-E) family, permease/ATP-binding protein CydC [K16012]
- PC1_1716: ABC transporter, CydDC cysteine exporter (CydDC-E) family, permease/ATP-binding protein CydD [K16013]
- PC1_0769: ABC transporter related [K05685; EC 7.6.2.-]
- PC1_1376: ABC transporter related [K05685; EC 7.6.2.-]
- PC1_0995: cyclic peptide transporter [K06159]
- PC1_1153: ABC transporter domain protein [K02471]
- PC1_0762: ABC transporter domain protein [K02471]
- PC1_0603: ABC transporter domain protein [K02471]
